blankName (saracardoso/Metabolic_Models): Transport reactions (part 20 of 22)
Organism: Homo sapiens
4034 reactions and 586 genes.

- uridine [cytosol] <-> uridine [mitochondria]. MAR07719, encoded by SLC29A1. MetaNetX MNXR105165.
- uridine [cytosol] -> uridine [nucleus]. MAR08862, no gene assigned. MetaNetX MNXR105165. Closed in the default model.
- uridine [cytosol] -> uridine [lysosome]. MAR07718, encoded by SLC29A3. MetaNetX MNXR105165. Closed in the default model.
- 2 Na+ [extracellular] + uridine [extracellular] -> 2 Na+ [cytosol] + uridine [cytosol]. MAR06358, encoded by SLC28A3. PMID 12856181. MetaNetX MNXR105168. Closed in the default model.
- H+ [extracellular] + uridine [extracellular] -> H+ [cytosol] + uridine [cytosol]. Uridine Transport in via Proton Symport Reversible, encoded by SLC28A3. Rhea 29954, 29951; MetaNetX MNXR105166. Closed in the default model.
- deoxyadenosine [extracellular] + Na+ [extracellular] -> deoxyadenosine [cytosol] + Na+ [cytosol]. MAR05039, encoded by SLC28A1. PMID 12856181, 10772724. MetaNetX MNXR105433. Closed in the default model.
- deoxyadenosine [cytosol] -> deoxyadenosine [extracellular]. MAR06367, encoded by SLC29A1 or SLC29A2. PMID 12838422, 12006583, 14747464, 16595656, 17187757, 17279066, 7479738. MetaNetX MNXR97081. Closed in the default model.
- deoxyadenosine [extracellular] + 2 Na+ [extracellular] -> deoxyadenosine [cytosol] + 2 Na+ [cytosol]. MAR06363, encoded by SLC28A3. PMID 12856181. Closed in the default model.
- deoxycytidine [extracellular] + Na+ [extracellular] -> deoxycytidine [cytosol] + Na+ [cytosol]. MAR05040, encoded by SLC28A1. PMID 12856181, 10772724. MetaNetX MNXR105434. Closed in the default model.
- deoxycytidine [cytosol] <-> deoxycytidine [extracellular]. MAR06368, encoded by SLC29A1 or SLC29A2. PMID 12838422, 12006583, 14747464, 16595656, 17187757, 17279066, 7479738. MetaNetX MNXR97208.
- deoxycytidine [extracellular] + 2 Na+ [extracellular] -> deoxycytidine [cytosol] + 2 Na+ [cytosol]. MAR06364, encoded by SLC28A3. PMID 12856181. Closed in the default model.
- deoxycytidine [cytosol] -> deoxycytidine [mitochondria]. MAR08475, encoded by SLC29A1 or SLC29A2. PMID 12838422, 12006583, 14747464, 16595656, 17187757, 17279066, 7479738. Closed in the default model.
- deoxycytidine [cytosol] <-> deoxycytidine [nucleus]. MAR08476, encoded by SLC29A1 or SLC29A2. PMID 12838422, 12006583, 14747464, 16595656, 17187757, 17279066, 7479738.
- deoxyguanosine [extracellular] + Na+ [extracellular] -> deoxyguanosine [cytosol] + Na+ [cytosol]. MAR05041, encoded by SLC28A2. PMID 12856181, 10772724. MetaNetX MNXR105435. Closed in the default model.
- deoxyguanosine [cytosol] <-> deoxyguanosine [extracellular]. MAR06366, encoded by SLC29A1 or SLC29A2. PMID 12838422, 12006583, 14747464, 16595656, 17187757, 17279066, 7479738. MetaNetX MNXR97324.
- deoxyguanosine [extracellular] + 2 Na+ [extracellular] -> deoxyguanosine [cytosol] + 2 Na+ [cytosol]. MAR06359, encoded by SLC28A3. PMID 12856181. Closed in the default model.
- deoxyguanosine [cytosol] -> deoxyguanosine [mitochondria]. MAR04997, encoded by SLC29A1 or SLC29A2. PMID 12006583, 16595656, 17187757, 3566277. MetaNetX MNXR97324.
- ATP [cytosol] + H2O [cytosol] + S-glutathionyl-2-4-dinitrobenzene [cytosol] -> ADP [cytosol] + H+ [cytosol] + Pi [cytosol] + S-glutathionyl-2-4-dinitrobenzene [extracellular]. MAR05444, encoded by ABCC5. MetaNetX MNXR105502. Closed in the default model.
- ATP [cytosol] + H2O [cytosol] + S-glutathionyl-ethacrynic acid [cytosol] -> ADP [cytosol] + H+ [cytosol] + Pi [cytosol] + S-glutathionyl-ethacrynic acid [extracellular]. MAR05445, encoded by ABCC5. MetaNetX MNXR105503. Closed in the default model.
- Fe2+ [extracellular] + H+ [extracellular] -> Fe2+ [cytosol] + H+ [cytosol]. MAR05987, encoded by SLC11A1 or SLC11A2 or SLC40A1. PMID 14530970. Rhea 29581, 29579; MetaNetX MNXR99505.
- Fe2+ [cytosol] -> Fe2+ [extracellular]. MAR09197, encoded by SLC40A1. Rhea 28487, 28486. Closed in the default model.
- Fe2+ [cytosol] -> Fe2+ [mitochondria]. MAR05420, encoded by SLC25A37 or SLC25A28. MetaNetX MNXR99501.
- Fe2+ [cytosol] + H+ [inner mitochondria] -> Fe2+ [mitochondria] + H+ [mitochondria]. Transport of Iron (Fe2+), Mitochondrial, no gene assigned. PMID 10383398, 12755454. MetaNetX MNXR99501. Closed in the default model.
- H+ [extracellular] + zinc [extracellular] -> H+ [cytosol] + zinc [cytosol]. MAR05989, encoded by SLC7A6 or SLC39A14 or SLC11A2 or SLC39A8 or SLC39A5 or SLC39A6 or SLC39A3 or SLC39A1 or SLC39A4 or SLC39A2 or SLC39A10. PMID 14530970. MetaNetX MNXR105981. Closed in the default model.
- zinc [cytosol] -> zinc [extracellular]. MAR06370, encoded by SLC30A1. PMID 12748859. MetaNetX MNXR105280. Closed in the default model.
- H+ [extracellular] + thiamin [extracellular] -> H+ [cytosol] + thiamin [cytosol]. MAR06059, encoded by SLC19A2 or SLC19A3. PMID 14770311. MetaNetX MNXR104829.
- ATP [cytosol] + H2O [cytosol] + thiamin [cytosol] -> ADP [cytosol] + H+ [cytosol] + Pi [cytosol] + thiamin [extracellular]. Transport of Thiamine, no gene assigned. PMID 10964259, 8254515. MetaNetX MNXR104816. Closed in the default model.
- thiamin [extracellular] -> thiamin [cytosol]. Thiamine Transprot (Passive - Red Blood Cell), no gene assigned. PMID 21749716. MetaNetX MNXR104831. Closed in the default model.
- H+ [cytosol] + thiamin [extracellular] -> H+ [extracellular] + thiamin [cytosol]. Thiamine Transport in via Proton Antiport, encoded by SLC19A2 or SLC19A3. MetaNetX MNXR104829. Closed in the default model.
- HCO3- [cytosol] + prostaglandin D2 [extracellular] + S-glutathionyl-2-4-dinitrobenzene [cytosol] -> HCO3- [extracellular] + prostaglandin D2 [cytosol] + S-glutathionyl-2-4-dinitrobenzene [extracellular]. MAR06185, encoded by SLCO1B1. PMID 14579113, 11076396. MetaNetX MNXR106176. Closed in the default model.
- HCO3- [cytosol] + prostaglandin D2 [extracellular] + S-glutathionyl-ethacrynic acid [cytosol] -> HCO3- [extracellular] + prostaglandin D2 [cytosol] + S-glutathionyl-ethacrynic acid [extracellular]. MAR06186, encoded by SLCO1B1. PMID 14579113, 11076396. MetaNetX MNXR106177. Closed in the default model.
- HCO3- [cytosol] + prostaglandin F2alpha [extracellular] + S-glutathionyl-2-4-dinitrobenzene [cytosol] -> HCO3- [extracellular] + prostaglandin F2alpha [cytosol] + S-glutathionyl-2-4-dinitrobenzene [extracellular]. MAR06200, encoded by SLCO1B1. PMID 14579113, 11076396. MetaNetX MNXR106191. Closed in the default model.
- HCO3- [cytosol] + prostaglandin F2alpha [extracellular] + S-glutathionyl-ethacrynic acid [cytosol] -> HCO3- [extracellular] + prostaglandin F2alpha [cytosol] + S-glutathionyl-ethacrynic acid [extracellular]. MAR06201, encoded by SLCO1B1. PMID 14579113, 11076396. MetaNetX MNXR106192. Closed in the default model.
- deoxyinosine [extracellular] + Na+ [extracellular] -> deoxyinosine [cytosol] + Na+ [cytosol]. MAR06354, encoded by SLC28A2 or SLC28A3. PMID 12856181, 10772724. MetaNetX MNXR106296. Closed in the default model.
- deoxyinosine [cytosol] -> deoxyinosine [extracellular]. MAR06369, encoded by SLC29A1 or SLC29A2. PMID 12838422, 12006583, 14747464, 16595656, 17187757, 17279066, 7479738. MetaNetX MNXR97466. Closed in the default model.
- deoxyinosine [extracellular] + 2 Na+ [extracellular] -> deoxyinosine [cytosol] + 2 Na+ [cytosol]. MAR06365, encoded by SLC28A3. PMID 12856181. Closed in the default model.
- nitrite [cytosol] <-> nitrite [extracellular]. MAR06991, no gene assigned. Rhea 28986, 28983.
- H+ [extracellular] + nitrite [extracellular] -> H+ [cytosol] + nitrite [cytosol]. Nitrite Dioxide Transport, Assumed Diffusion, no gene assigned. Rhea 28982, 28979; MetaNetX MNXR101984. Closed in the default model.
- ATP [cytosol] + 2 Ca2+ [cytosol] + H2O [cytosol] -> ADP [cytosol] + 2 Ca2+ [extracellular] + H+ [cytosol] + Pi [cytosol]. MAR07629 (EC 3.6.3.8), encoded by ATP2C1 or ATP2B4 or ATP2C2 or ATP2B3 or ATP2B1 or ATP2A3 or ATP2B2 or ATP2A2 or ATP2A1. MetaNetX MNXR96438. Closed in the default model.
- Ca2+ [extracellular] + 4 Na+ [cytosol] + NH4+ [extracellular] -> Ca2+ [cytosol] + 4 Na+ [extracellular] + NH4+ [cytosol]. Na+/Ca2+-NH4+ Antiport, encoded by SLC24A1 or SLC24A2. PMID 10484410, 10662833, 11294880, 12379639, 14770312, 9478004. MetaNetX MNXR101921. Closed in the default model.
- Ca2+ [cytosol] + 3 Na+ [extracellular] -> Ca2+ [extracellular] + 3 Na+ [cytosol]. MAR07630, encoded by SLC8A3 or SLC8A2 or SLC8A1. MetaNetX MNXR96461. Closed in the default model.
- Ca2+ [cytosol] + H+ [extracellular] + homocarnosine [cytosol] <-> Ca2+ [extracellular] + H+ [cytosol] + homocarnosine [extracellular]. Transport of Homocarnosine, no gene assigned. PMID 24514908.
- Ca2+ [extracellular] -> Ca2+ [cytosol]. Calcium (Ca+2) Transport via Diffusion (Extracellular to Cytosol), no gene assigned. PMID 21749716. MetaNetX MNXR96436. Closed in the default model.
- Ca2+ [cytosol] + K+ [cytosol] + 4 Na+ [extracellular] -> Ca2+ [extracellular] + K+ [extracellular] + 4 Na+ [cytosol]. MAR07631, encoded by SLC24A1 or SLC24A4 or SLC24A2 or SLC24A3 or SLC24A5. MetaNetX MNXR101920. Closed in the default model.
- Ca2+ [cytosol] + 4 Na+ [extracellular] + NH3 [cytosol] -> Ca2+ [extracellular] + 4 Na+ [cytosol] + NH3 [extracellular]. MAR07632, encoded by SLC24A1 or SLC24A2. MetaNetX MNXR101921. Closed in the default model.
- ATP [cytosol] + Ca2+ [cytosol] + H2O [cytosol] -> ADP [cytosol] + Ca2+ [extracellular] + H+ [extracellular] + Pi [cytosol]. Ca ATPase (EC 3.6.3.6), encoded by ATP2B4 or ATP2B3 or ATP2B1 or ATP2B2. PMID 7876199, 8396145. MetaNetX MNXR96438.
- D-aspartate [extracellular] + H+ [extracellular] + K+ [cytosol] + 3 Na+ [extracellular] -> D-aspartate [cytosol] + H+ [cytosol] + K+ [extracellular] + 3 Na+ [cytosol]. MAR07639, encoded by SLC1A3 or SLC1A6 or SLC1A1 or SLC1A2 or SLC1A7. MetaNetX MNXR96082. Closed in the default model.
- D-aspartate [cytosol] <-> D-aspartate [peroxisome]. MAR07640, no gene assigned. MetaNetX MNXR96081.
- D-aspartate [cytosol] <-> D-aspartate [extracellular]. D-Aspartate Transport, Extracellular, no gene assigned. MetaNetX MNXR96081.
- ATP [cytosol] + estradiol-17beta 3-glucuronide [cytosol] + H2O [cytosol] -> ADP [cytosol] + estradiol-17beta 3-glucuronide [extracellular] + H+ [cytosol] + Pi [cytosol]. MAR07650, encoded by ABCC4. MetaNetX MNXR97953.
- estradiol-17beta 3-glucuronide [extracellular] + HCO3- [cytosol] -> estradiol-17beta 3-glucuronide [cytosol] + HCO3- [extracellular]. MAR07651, encoded by SLCO1A2 or SLCO4A1 or SLCO1B3 or SLCO1B1 or SLCO1C1. MetaNetX MNXR97952. Closed in the default model.
- estradiol-17beta 3-glucuronide [cytosol] <-> estradiol-17beta 3-glucuronide [endoplasmic reticulum]. MAR07649, encoded by SLCO1A2 or SLCO4A1 or SLCO1B3 or SLCO1B1 or SLCO1C1. MetaNetX MNXR97954.
- ATP [cytosol] + estradiol-17beta 3-glucuronide [extracellular] + H2O [cytosol] -> ADP [cytosol] + estradiol-17beta 3-glucuronide [cytosol] + H+ [cytosol] + Pi [cytosol]. 17Beta-Estradiol 3-Glucosiduronic Acid Transport by ABCa8, encoded by ABCA8. Closed in the default model.
- biotin [extracellular] + H+ [extracellular] -> biotin [cytosol] + H+ [cytosol]. MAR07666, encoded by SLC16A1. MetaNetX MNXR96334.
- biotin [cytosol] -> biotin [nucleus]. MAR07665, no gene assigned. Rhea 28461, 28458; MetaNetX MNXR96333. Closed in the default model.
- biotin [cytosol] -> biotin [extracellular]. Release of Biotin Across the Basolatral Membrane, no gene assigned. PMID 1953660, 21749321. Rhea 28459, 28458; MetaNetX MNXR96333.
- ATP [cytosol] + biotin [extracellular] + H2O [cytosol] + 2 Na+ [extracellular] -> ADP [cytosol] + biotin [cytosol] + H+ [cytosol] + 2 Na+ [cytosol] + Pi [cytosol]. MAR07667, encoded by SLC5A6. MetaNetX MNXR96336.
- biotin [extracellular] + 2 Na+ [extracellular] -> biotin [cytosol] + 2 Na+ [cytosol]. MAR09609, encoded by SLC5A6.
- ATP [cytosol] + biotin [extracellular] + H2O [cytosol] + Na+ [extracellular] -> ADP [cytosol] + biotin [cytosol] + H+ [cytosol] + Na+ [cytosol] + Pi [cytosol]. Biotin Transport via Sodium Symport, encoded by SLC5A6. PMID 10329687, 10334869, 12646417, 15561972, 9516450. MetaNetX MNXR96336.
- biotin [extracellular] + H+ [cytosol] -> biotin [cytosol] + H+ [extracellular]. Biotin Uptake (Antiport), encoded by SLC19A3. PMID 14770311, 15623830. MetaNetX MNXR96337. Closed in the default model.
- vitamin D3 [cytosol] -> vitamin D3 [extracellular]. MAR08015, no gene assigned. MetaNetX MNXR105203.
- 2 HCO3- [cytosol] + Na+ [cytosol] -> 2 HCO3- [extracellular] + Na+ [extracellular]. MAR08076, encoded by SLC4A7 or SLC4A4 or SLC4A9 or SLC4A5. MetaNetX MNXR94798. Closed in the default model.
- 3 HCO3- [cytosol] + Na+ [cytosol] -> 3 HCO3- [extracellular] + Na+ [extracellular]. MAR08077, encoded by SLC4A7 or SLC4A4 or SLC4A9 or SLC4A5. MetaNetX MNXR94894. Closed in the default model.
- acetone [extracellular] + H+ [extracellular] -> acetone [cytosol] + H+ [cytosol]. MAR08364, encoded by SLC16A7 or SLC16A3 or SLC16A1. MetaNetX MNXR95230.
- acetone [cytosol] + H+ [inner mitochondria] -> acetone [mitochondria] + H+ [mitochondria]. MAR08365, encoded by SLC16A1. MetaNetX MNXR95230.
- acetone [mitochondria] -> acetone [extracellular]. Free Diffusion, no gene assigned. PMID 4358819.
- bilirubin [extracellular] + HCO3- [cytosol] -> bilirubin [cytosol] + HCO3- [extracellular]. MAR08635, encoded by SLCO1B1. MetaNetX MNXR96261. Closed in the default model.
- 2 ATP [cytosol] + 2 H2O [cytosol] + 3 L-metanephrine [cytosol] -> 2 ADP [cytosol] + 2 H+ [cytosol] + 3 L-metanephrine [extracellular] + 2 Pi [cytosol]. MAR08922, no gene assigned. MetaNetX MNXR101465.
- L-metanephrine [extracellular] -> L-metanephrine [cytosol]. Transport of Metanephrine, no gene assigned. PMID 24870542. Closed in the default model.
- ATP [cytosol] + H2O [cytosol] + L-metanephrine [cytosol] -> ADP [cytosol] + H+ [cytosol] + L-metanephrine [extracellular] + Pi [cytosol]. Metanephrine Secretion via Secretory Vesicle (ATP Driven) (EC 1.1.1.37), no gene assigned. MetaNetX MNXR101465. Closed in the default model.
- ATP [cytosol] + H2O [cytosol] + phylloquinone [extracellular] -> ADP [cytosol] + H+ [cytosol] + phylloquinone [cytosol] + Pi [cytosol]. MAR08923, no gene assigned. MetaNetX MNXR102652. Closed in the default model.
- phylloquinone [cytosol] -> phylloquinone [extracellular]. Transport of Vitamin K into Lymph, no gene assigned. PMID 18841274. MetaNetX MNXR105205. Closed in the default model.
- D-proline [extracellular] + H+ [extracellular] -> D-proline [cytosol] + H+ [cytosol]. MAR08929, encoded by SLC36A1. MetaNetX MNXR103188. Closed in the default model.
- D-proline [cytosol] -> D-proline [extracellular]. D-Proline Transport, Extracellular, no gene assigned. MetaNetX MNXR103209. Closed in the default model.
- HCO3- [cytosol] + prostaglandin D2 [extracellular] -> HCO3- [extracellular] + prostaglandin D2 [cytosol]. MAR08932, encoded by SLCO2A1. MetaNetX MNXR103198. Closed in the default model.
- etiocholanolone [cytosol] <-> etiocholanolone [extracellular]. MAR09178, no gene assigned.
- D-ornithine [cytosol] <-> D-ornithine [extracellular]. MAR09180, no gene assigned.
- creatinine [cytosol] <-> creatinine [extracellular]. MAR09195, encoded by SLC22A2.
- creatinine [extracellular] + H+ [extracellular] -> creatinine [cytosol] + H+ [cytosol]. MAR09619, encoded by SLC47A1 or SLC47A2. Closed in the default model.
- coproporphyrin I [cytosol] <-> coproporphyrin I [extracellular]. MAR09649, no gene assigned.
- coproporphyrin I [extracellular] + HCO3- [cytosol] -> coproporphyrin I [cytosol] + HCO3- [extracellular]. Transport by OATP1B Carriers into Extracellular Space, encoded by SLCO1B3 or SLCO1B1. PMID 26383540. Closed in the default model.
- ATP [cytosol] + coproporphyrin I [cytosol] + H2O [cytosol] -> ADP [cytosol] + coproporphyrin I [extracellular] + H+ [cytosol] + Pi [cytosol]. Transport by Atb Binding Cassette Transporter ABCc2 into Extracellular Space (EC 3.6.3.44), encoded by ABCC2. PMID 19656454. Closed in the default model.
- coproporphyrin III [cytosol] <-> coproporphyrin III [extracellular]. MAR09650, no gene assigned.
- coproporphyrin III [extracellular] + HCO3- [cytosol] -> coproporphyrin III [cytosol] + HCO3- [extracellular]. Transport by OATP1B Carriers into Extracellular Space (EC 3.6.3.44), encoded by SLCO1B3 or SLCO1B1 or SLCO2B1. PMID 26383540. Closed in the default model.
- ATP [cytosol] + coproporphyrin III [cytosol] + H2O [cytosol] -> ADP [cytosol] + coproporphyrin III [extracellular] + H+ [cytosol] + Pi [cytosol]. Transport by Atb Binding Cassette Transporter ABCc2 into Extracellular Space, encoded by ABCC2 or ABCB6. PMID 19656454, 25573285. Closed in the default model.
- vitamin D3 [cytosol] + H+ [inner mitochondria] -> H+ [mitochondria] + vitamin D3 [mitochondria]. MAR02116, encoded by FOSL1. Closed in the default model.
- vitamin D3 [mitochondria] -> vitamin D3 [cytosol]. Vitamin D3 Transport from Mitochondria, no gene assigned. MetaNetX MNXR105203. Closed in the default model.
- vitamin D3 [cytosol] -> vitamin D3 [mitochondria]. Vitamin D3 Transport in Mitochondria, no gene assigned. MetaNetX MNXR105203. Closed in the default model.
- calcitriol [cytosol] <-> calcitriol [mitochondria]. MAR02127, no gene assigned.
- calcitriol + H+ + NADPH + O2 -> calcitetrol + H2O + NADP+ in the mitochondria. MAR02141 (EC 1.14.13.126), encoded by CYP24A1. KEGG R09515.
- 5-aminolevulinate [cytosol] <-> 5-aminolevulinate [mitochondria]. MAR04743, no gene assigned. Rhea 64819, 64816; MetaNetX MNXR95062.
- ATP [mitochondria] + dADP [cytosol] -> ATP [cytosol] + dADP [mitochondria]. MAR06332, encoded by SLC25A19. PMID 14598172. MetaNetX MNXR97631.
- dADP [mitochondria] + dCDP [cytosol] <-> dADP [cytosol] + dCDP [mitochondria]. MAR07804, encoded by SLC25A19. MetaNetX MNXR97628.
- ADP [mitochondria] + dADP [cytosol] -> ADP [cytosol] + dADP [mitochondria]. MAR06335, encoded by SLC25A19. PMID 14598172. MetaNetX MNXR97630.
- dADP [mitochondria] + dGDP [cytosol] <-> dADP [cytosol] + dGDP [mitochondria]. MAR07806, encoded by SLC25A19. MetaNetX MNXR97629.
- dADP [cytosol] + dUDP [mitochondria] <-> dADP [mitochondria] + dUDP [cytosol]. MAR07812, encoded by SLC25A19. MetaNetX MNXR97634.
- dADP [cytosol] + dTDP [mitochondria] <-> dADP [mitochondria] + dTDP [cytosol]. MAR07820, encoded by SLC25A19. MetaNetX MNXR97642.
- dADP [mitochondria] + dUTP [cytosol] -> dADP [cytosol] + dUTP [mitochondria]. MAR07831, encoded by SLC25A19. MetaNetX MNXR97653.
- dADP [mitochondria] + dTTP [cytosol] -> dADP [cytosol] + dTTP [mitochondria]. MAR07838, encoded by SLC25A19. MetaNetX MNXR97662.
- dADP [mitochondria] + dCTP [cytosol] -> dADP [cytosol] + dCTP [mitochondria]. MAR07844, encoded by SLC25A19. MetaNetX MNXR97667.
- dADP [mitochondria] + dGTP [cytosol] -> dADP [cytosol] + dGTP [mitochondria]. MAR07847, encoded by SLC25A19. MetaNetX MNXR97672.
- dADP [mitochondria] + dATP [cytosol] -> dADP [cytosol] + dATP [mitochondria]. MAR07854, encoded by SLC25A19. MetaNetX MNXR97175.
- dTDP [cytosol] + dUDP [mitochondria] <-> dTDP [mitochondria] + dUDP [cytosol]. MAR07808, encoded by SLC25A19. MetaNetX MNXR97632.
- dGDP [cytosol] + dTDP [mitochondria] <-> dGDP [mitochondria] + dTDP [cytosol]. MAR07818, encoded by SLC25A19. MetaNetX MNXR97641.
- dGDP [cytosol] + dUDP [mitochondria] <-> dGDP [mitochondria] + dUDP [cytosol]. MAR07810, encoded by SLC25A19. MetaNetX MNXR97633.
- dCDP [mitochondria] + dGDP [cytosol] <-> dCDP [cytosol] + dGDP [mitochondria]. MAR07824, encoded by SLC25A19. MetaNetX MNXR97644.
- dCDP [cytosol] + dUDP [mitochondria] <-> dCDP [mitochondria] + dUDP [cytosol]. MAR07814, encoded by SLC25A19. MetaNetX MNXR97635.
- dCDP [cytosol] + dTDP [mitochondria] <-> dCDP [mitochondria] + dTDP [cytosol]. MAR07822, encoded by SLC25A19. MetaNetX MNXR97643.
- dATP [cytosol] + dCDP [mitochondria] -> dATP [mitochondria] + dCDP [cytosol]. MAR07830, encoded by SLC25A19. MetaNetX MNXR97652.
- ADP [mitochondria] + dCDP [cytosol] -> ADP [cytosol] + dCDP [mitochondria]. MAR07825, encoded by SLC25A19. MetaNetX MNXR97646.
- dCDP [mitochondria] + dUTP [cytosol] -> dCDP [cytosol] + dUTP [mitochondria]. MAR07832, encoded by SLC25A19. MetaNetX MNXR97654.
- ATP [mitochondria] + dCDP [cytosol] -> ATP [cytosol] + dCDP [mitochondria]. MAR07826, encoded by SLC25A19. MetaNetX MNXR97647.
- dCDP [mitochondria] + dTTP [cytosol] -> dCDP [cytosol] + dTTP [mitochondria]. MAR07840, encoded by SLC25A19. MetaNetX MNXR97664.
- dCDP [mitochondria] + dCTP [cytosol] -> dCDP [cytosol] + dCTP [mitochondria]. MAR07841, encoded by SLC25A19. MetaNetX MNXR97204.
- dCDP [mitochondria] + dGTP [cytosol] -> dCDP [cytosol] + dGTP [mitochondria]. MAR07852, encoded by SLC25A19. MetaNetX MNXR97676.
- ATP [mitochondria] + dTDP [cytosol] -> ATP [cytosol] + dTDP [mitochondria]. MAR07815, encoded by SLC25A19. MetaNetX MNXR97639.
- dTDP [mitochondria] + dUTP [cytosol] -> dTDP [cytosol] + dUTP [mitochondria]. MAR07827, encoded by SLC25A19. MetaNetX MNXR97649.
- ADP [mitochondria] + dTDP [cytosol] -> ADP [cytosol] + dTDP [mitochondria]. MAR07816, encoded by SLC25A19. MetaNetX MNXR97640.
- dTDP [mitochondria] + dTTP [cytosol] -> dTDP [cytosol] + dTTP [mitochondria]. MAR07836, encoded by SLC25A19. MetaNetX MNXR97660.
- dTDP [cytosol] -> dTDP [nucleus]. MAR07856, no gene assigned. MetaNetX MNXR97803. Closed in the default model.
- dATP [cytosol] + dTDP [mitochondria] -> dATP [mitochondria] + dTDP [cytosol]. MAR07848, encoded by SLC25A19. MetaNetX MNXR97673.
- dGTP [cytosol] + dTDP [mitochondria] -> dGTP [mitochondria] + dTDP [cytosol]. MAR07850, encoded by SLC25A19. MetaNetX MNXR97675.
- ATP [mitochondria] + dUDP [cytosol] -> ATP [cytosol] + dUDP [mitochondria]. MAR06334, encoded by SLC25A19. PMID 14598172. MetaNetX MNXR97637.
- dUDP [mitochondria] + dUTP [cytosol] -> dUDP [cytosol] + dUTP [mitochondria]. MAR07828, encoded by SLC25A19. MetaNetX MNXR97650.
- ADP [mitochondria] + dUDP [cytosol] -> ADP [cytosol] + dUDP [mitochondria]. MAR06337, encoded by SLC25A19. PMID 14598172. MetaNetX MNXR97636.
- dTTP [cytosol] + dUDP [mitochondria] -> dTTP [mitochondria] + dUDP [cytosol]. MAR07835, encoded by SLC25A19. MetaNetX MNXR97659.
- dUDP [cytosol] -> dUDP [nucleus]. MAR07858, no gene assigned. MetaNetX MNXR97812. Closed in the default model.
- dATP [cytosol] + dUDP [mitochondria] -> dATP [mitochondria] + dUDP [cytosol]. MAR07839, encoded by SLC25A19. MetaNetX MNXR97663.
- dCTP [cytosol] + dUDP [mitochondria] -> dCTP [mitochondria] + dUDP [cytosol]. MAR07842, encoded by SLC25A19. MetaNetX MNXR97665.
- dGTP [cytosol] + dUDP [mitochondria] -> dGTP [mitochondria] + dUDP [cytosol]. MAR07849, encoded by SLC25A19. MetaNetX MNXR97674.
- dGDP [mitochondria] + dUTP [cytosol] -> dGDP [cytosol] + dUTP [mitochondria]. MAR07829, encoded by SLC25A19. MetaNetX MNXR97651.
- ATP [mitochondria] + dGDP [cytosol] -> ATP [cytosol] + dGDP [mitochondria]. MAR06333, encoded by SLC25A19. PMID 14598172. MetaNetX MNXR97648.
- dGDP [mitochondria] + dTTP [cytosol] -> dGDP [cytosol] + dTTP [mitochondria]. MAR07837, encoded by SLC25A19. MetaNetX MNXR97661.
- ADP [mitochondria] + dGDP [cytosol] -> ADP [cytosol] + dGDP [mitochondria]. MAR06336, encoded by SLC25A19. PMID 14598172. MetaNetX MNXR106294.
- dCTP [cytosol] + dGDP [mitochondria] -> dCTP [mitochondria] + dGDP [cytosol]. MAR07843, encoded by SLC25A19. MetaNetX MNXR97666.
- dGDP [mitochondria] + dGTP [cytosol] -> dGDP [cytosol] + dGTP [mitochondria]. MAR07851, encoded by SLC25A19. MetaNetX MNXR97327.
- dATP [cytosol] + dGDP [mitochondria] -> dATP [mitochondria] + dGDP [cytosol]. MAR07853, encoded by SLC25A19. MetaNetX MNXR97677.
- D-ornithine [cytosol] <-> D-ornithine [peroxisome]. MAR09179, no gene assigned.
- D-ornithine [peroxisome] + H+ [cytosol] -> D-ornithine [cytosol] + H+ [peroxisome]. Transport of Ornithine, Peroxisomal, no gene assigned. PMID 12807890. Closed in the default model.
- D-ornithine [cytosol] + H+ [extracellular] -> D-ornithine [extracellular] + H+ [cytosol]. Transport of Ornithine, Extracellular Space, no gene assigned. PMID 12807890. Closed in the default model.
- N-acetylneuraminate [cytosol] -> N-acetylneuraminate [nucleus]. MAR05424, no gene assigned. Rhea 28994, 28991; MetaNetX MNXR95292. Closed in the default model.
- PI pool [cytosol] -> PI pool [nucleus]. MAR08828, no gene assigned. MetaNetX MNXR102336. Closed in the default model.
- GMP [cytosol] -> GMP [nucleus]. MAR08894, no gene assigned. MetaNetX MNXR100386. Closed in the default model.
- H+ [cytosol] + N-acetylneuraminate [cytosol] <-> H+ [lysosome] + N-acetylneuraminate [lysosome]. MAR07196, encoded by SLC17A5. Rhea 28990, 28987; MetaNetX MNXR95291.
- GMP [cytosol] -> GMP [lysosome]. MAR07727, no gene assigned. Closed in the default model.
- GMP [cytosol] -> GMP [Golgi apparatus]. MAR07331, no gene assigned. MetaNetX MNXR100386. Closed in the default model.
- GDP-L-fucose [cytosol] + GMP [Golgi apparatus] -> GDP-L-fucose [Golgi apparatus] + GMP [cytosol]. MAR07733, encoded by SLC35C1. MetaNetX MNXR100089. Closed in the default model.
- cholesterol-ester pool [cytosol] -> cholesterol-ester pool [endoplasmic reticulum]. MAR00020, no gene assigned. Closed in the default model.
- 7alpha-hydroxycholest-4-en-3-one [cytosol] -> 7alpha-hydroxycholest-4-en-3-one [endoplasmic reticulum]. MAR01672, no gene assigned. PMID 12543708. MetaNetX MNXR105234. Closed in the default model.
- 7alpha-hydroxycholest-4-en-3-one [endoplasmic reticulum] + ATP [endoplasmic reticulum] + H2O [endoplasmic reticulum] -> 7alpha-hydroxycholest-4-en-3-one [cytosol] + ADP [endoplasmic reticulum] + H+ [endoplasmic reticulum] + Pi [endoplasmic reticulum]. Active Transport, no gene assigned. PMID 12543708. MetaNetX MNXR105427. Closed in the default model.
- 7alpha-hydroxycholest-4-en-3-one [cytosol] + ATP [cytosol] + H2O [cytosol] -> ADP [cytosol] + H+ [cytosol] + Pi [cytosol] + 7alpha-hydroxycholest-4-en-3-one [extracellular]. Transport of 7Alpha-Hydroxycholest-4-En-3-One, Active Transport, encoded by ABCB11 or ABCC3 or ABCC11. PMID 19498215. Closed in the default model.
- 7alpha-hydroxycholest-4-en-3-one [cytosol] + Na+ [cytosol] -> Na+ [extracellular] + 7alpha-hydroxycholest-4-en-3-one [extracellular]. Transport of 7Alpha-Hydroxycholest-4-En-3-One, Sodium Symport, encoded by SLC10A1. PMID 19498215. Closed in the default model.
- apoB100 [cytosol] -> apoB100 [endoplasmic reticulum]. MAR05203, no gene assigned. PMID 12006608. Closed in the default model.
- apoE [cytosol] -> apoE [endoplasmic reticulum]. MAR05211, no gene assigned. PMID 12006608. Closed in the default model.
- etiocholanolone [cytosol] <-> etiocholanolone [endoplasmic reticulum]. MAR09177, no gene assigned.
- ATP [cytosol] + etiocholanolone [endoplasmic reticulum] + H2O [cytosol] -> ADP [cytosol] + etiocholanolone [cytosol] + H+ [cytosol] + Pi [cytosol]. Transport of 3Alpha-Hydroxy-5Beta-Androstan-17-One, Endoplasmatic Reticulum, no gene assigned. PMID 15290871. Closed in the default model.
- ATP [cytosol] + etiocholanolone [cytosol] + H2O [cytosol] -> ADP [cytosol] + etiocholanolone [extracellular] + H+ [cytosol] + Pi [cytosol]. Transport of 3Alpha-Hydroxy-5Beta-Androstan-17-One, Extracellular, encoded by ABCB1. PMID 15290871. Closed in the default model.
- Pristanoyl Coenzyme A [peroxisome] -> Pristanoyl Coenzyme A [cytosol]. Transport of Pristanoyl Coenzyme A, Peroxisomal, no gene assigned. MetaNetX MNXR103184. Closed in the default model.
- ATP [cytosol] + H2O [cytosol] + Pristanoyl Coenzyme A [cytosol] -> ADP [cytosol] + H+ [cytosol] + Pi [cytosol] + Pristanoyl Coenzyme A [peroxisome]. Transport of Pristanoylcoa from Cytosol to Peroxisomes., encoded by ABCD3. PMID 11356164. MetaNetX MNXR103183. Closed in the default model.
- ATP [cytosol] + H2O [cytosol] + PS-LD pool [extracellular] -> ADP [cytosol] + H+ [cytosol] + Pi [cytosol] + PS-LD pool [cytosol]. Phosphatidylserine Flippase, encoded by ATP8A1 or ATP10A. PMID 10198212, 10856717, 11353404. MetaNetX MNXR103247. Closed in the default model.
- ATP [cytosol] + H2O [cytosol] + PS-LD pool [cytosol] -> ADP [cytosol] + H+ [cytosol] + Pi [cytosol] + PS-LD pool [mitochondria]. Phosphatidylserine Flippase, encoded by ATP8A1 or ATP10A. PMID 10198212, 10856717, 11353404. MetaNetX MNXR103249.
- PS-LD pool [extracellular] <-> PS-LD pool [cytosol]. Transport of Phosphatidylserine (EC 2.7.8.8), no gene assigned. MetaNetX MNXR103316.
- ATP [cytosol] + H2O [cytosol] + PS-LD pool [cytosol] -> ADP [cytosol] + H+ [cytosol] + Pi [cytosol] + PS-LD pool [extracellular]. Phosphatidylserine Transport by ABCa1, encoded by ABCA1. Closed in the default model.
- cholesterol-ester pool [extracellular] <-> cholesterol-ester pool [cytosol]. Cholesterol Ester Transporter, no gene assigned. PMID 12840657. MetaNetX MNXR105236.
- cholesterol-ester pool [cytosol] -> cholesterol-ester pool [extracellular]. Transport of Cholesterol Ester, no gene assigned. Closed in the default model.
- HCO3- [cytosol] -> HCO3- [mitochondria]. Free Diffusion, no gene assigned. PMID 911815. Rhea 28698, 28695; MetaNetX MNXR100484. Closed in the default model.
- cobamide-coenzyme [cytosol] -> cobamide-coenzyme [extracellular]. Release of B12 by SIMPle Diffusion, no gene assigned. MetaNetX MNXR96480. Closed in the default model.
- cobamide-coenzyme [extracellular] -> cobamide-coenzyme [cytosol]. Transport of Adenosylcobalamin into the Intestine, encoded by CUBN and CBLIF and AMN. PMID 19832808. Closed in the default model.
- H+ [extracellular] + Glycylproline [extracellular] -> H+ [cytosol] + Glycylproline [cytosol]. Transport of Glycylproline by the Apical Pept1 Amino Acid Transporters, encoded by SLC15A1. PMID 7858848, 14965252, 14977407, 10330047. MetaNetX MNXR100359. Closed in the default model.
- Glycylproline [cytosol] -> Glycylproline [extracellular]. Transport of Glycylproline, no gene assigned. PMID 24870542. Closed in the default model.
- H2O + Glycylproline -> glycine + proline in the cytosol. Hydrolysis of Prolylglycine, encoded by PEPD. PMID 14580160, 2317925, 18340504. MetaNetX MNXR100360. Closed in the default model.
- H+ [extracellular] + Leucylleucine [extracellular] -> H+ [cytosol] + Leucylleucine [cytosol]. Transport of Leucylleucine by the Apical Pept1 Amino Acid Transporters, encoded by SLC15A1. PMID 7858848, 14965252, 14977407, 10330047. MetaNetX MNXR101051. Closed in the default model.
- Leucylleucine [cytosol] <-> Leucylleucine [extracellular]. Transport of Leucylleucine, Reversible, no gene assigned. PMID 24870542.
- H+ [extracellular] + L-Prolinylglycine [extracellular] -> H+ [cytosol] + L-Prolinylglycine [cytosol]. Transport of Prolylglycine by the Apical Pept1 Amino Acid Transporters, encoded by SLC15A1. PMID 7858848, 14965252, 14977407, 10330047. MetaNetX MNXR103189. Closed in the default model.
- H2O + L-Prolinylglycine -> glycine + proline in the cytosol. Hydrolysis of Glycylproline, encoded by PEPD. PMID 15552267. MetaNetX MNXR95829. Closed in the default model.
- L-Prolinylglycine [cytosol] -> L-Prolinylglycine [extracellular]. Transport of Prolylglycine, no gene assigned. PMID 24870542. Closed in the default model.
- ATP [cytosol] + H2O [cytosol] + retinal [extracellular] -> ADP [cytosol] + H+ [cytosol] + Pi [cytosol] + retinal [cytosol]. Vitamin Transport by ABCa4, encoded by ABCA4. Closed in the default model.
- retinal [cytosol] <-> retinal [extracellular]. Transport of Retinal, no gene assigned. PMID 24870542.
- Na+ [cytosol] + O-propanoylcarnitine [cytosol] -> Na+ [extracellular] + O-propanoylcarnitine [extracellular]. Transport of O-Propanoylcarnitine, encoded by SLC22A5.
- O-propanoylcarnitine [extracellular] -> O-propanoylcarnitine [cytosol]. Transport of O-Propanoylcarnitine, no gene assigned. Closed in the default model.
- O-propanoylcarnitine [cytosol] -> O-propanoylcarnitine [extracellular]. Transport of O-Propanoylcarnitine, Sodium Symport, no gene assigned. Closed in the default model.
- (6Z,9Z)-octadecadienoylcarnitine [cytosol] + Na+ [cytosol] -> Na+ [extracellular] + (6Z,9Z)-octadecadienoylcarnitine [extracellular]. Transport of 6Z,9Z-Octadecadienoylcarnitine, encoded by SLC22A5. Closed in the default model.
- (6Z,9Z)-octadecadienoylcarnitine [extracellular] <-> (6Z,9Z)-octadecadienoylcarnitine [cytosol]. Transport of 6Z,9Z-Octadecadienoylcarnitine, no gene assigned.
- Na+ [cytosol] + octadecenoylcarnitine(5) [cytosol] -> Na+ [extracellular] + octadecenoylcarnitine(5) [extracellular]. Transport of L-Oleoylcarnitine, encoded by SLC22A5.
- octadecenoylcarnitine(5) [extracellular] -> octadecenoylcarnitine(5) [cytosol]. Transport of L-Oleoylcarnitine, no gene assigned. Closed in the default model.
- Na+ [cytosol] + stearoylcarnitine [cytosol] -> Na+ [extracellular] + stearoylcarnitine [extracellular]. Transport of O-Octadecanoyl-R-Carnitine, encoded by SLC22A5.
- stearoylcarnitine [extracellular] -> stearoylcarnitine [cytosol]. Transport of O-Octadecanoyl-R-Carnitine, no gene assigned. Closed in the default model.
- Na+ [cytosol] + palmitoleoyl-carnitine [cytosol] -> Na+ [extracellular] + palmitoleoyl-carnitine [extracellular]. Transport of Palmitoleoyl-Carnitine, encoded by SLC22A5. Closed in the default model.
- palmitoleoyl-carnitine [extracellular] -> palmitoleoyl-carnitine [cytosol]. Transport of Palmitoleoyl-Carnitine, no gene assigned. Closed in the default model.
- (9E)-octadecenoylcarnitine [cytosol] + Na+ [cytosol] -> Na+ [extracellular] + (9E)-octadecenoylcarnitine [extracellular]. Transport of Elaidic Carnitine, Sodium Symport (EC 3.1.1.4), no gene assigned. Closed in the default model.
- (9E)-octadecenoylcarnitine [extracellular] -> (9E)-octadecenoylcarnitine [cytosol]. Transport of Elaidic Carnitine, no gene assigned. Closed in the default model.
- (9E)-octadecenoylcarnitine [cytosol] -> (9E)-octadecenoylcarnitine [extracellular]. Transport of Elaidic Carnitine by Diffusion, no gene assigned. Closed in the default model.
- Na+ [cytosol] + tetradecenoylcarnitine(5) [cytosol] -> Na+ [extracellular] + tetradecenoylcarnitine(5) [extracellular]. Transport of Tetradecanoyl Carnitine, Sodium Symport (EC 3.1.1.4), no gene assigned. Closed in the default model.
- tetradecenoylcarnitine(5) [extracellular] <-> tetradecenoylcarnitine(5) [cytosol]. Transport of Tetradecanoyl Carnitine, no gene assigned.
- 12(S)-HPETE [cytosol] + ATP [cytosol] + H2O [cytosol] -> 12(S)-HPETE [extracellular] + ADP [cytosol] + H+ [cytosol] + Pi [cytosol]. Transport of 12-Hydroperoxyeicosa-5, 8, 10, 14-Tetraenoate, by FATP (EC 3.1.1.4), no gene assigned. PMID 9831619, 5555776, 23104810. Closed in the default model.
- 12(S)-HPETE [extracellular] -> 12(S)-HPETE [cytosol]. Transport of 12-Hydroperoxyeicosa-5, 8, 10, 14-Tetraenoate, by Diffusion, no gene assigned. PMID 17494091, 17164132, 8593700.
- 15(S)-HPETE [cytosol] + ATP [cytosol] + H2O [cytosol] -> ADP [cytosol] + H+ [cytosol] + Pi [cytosol] + 15(S)-HPETE [extracellular]. Transport of 15(S)-HPETE, Active Transport (EC 3.1.1.4), no gene assigned. PMID 23104810. Closed in the default model.
- 15(S)-HPETE [extracellular] -> 15(S)-HPETE [cytosol]. Transport of 15(S)-HPETE, Diffusion, no gene assigned. PMID 17494091, 17164132, 8593700.
- 5-aminolevulinate [cytosol] + 2 H+ [cytosol] <-> 2 H+ [extracellular] + 5-aminolevulinate [extracellular]. Transport of 5-Amino-4-Oxopentanoate, Proton Symport (EC 3.1.1.4), no gene assigned. PMID 11752223.
- H+ [extracellular] + 5-aminolevulinate [extracellular] -> 5-aminolevulinate [cytosol] + H+ [cytosol]. 5-Aminolevulinate Transport in via Proton Symport, no gene assigned. PMID 21749716. MetaNetX MNXR95061. Closed in the default model.
- 11,12-EET [cytosol] + ATP [cytosol] + H2O [cytosol] -> ADP [cytosol] + H+ [cytosol] + Pi [cytosol] + 11,12-EET [extracellular]. Transport of 11, 12-EET, FATP, no gene assigned. PMID 23104810. Closed in the default model.
- 11,12-EET [extracellular] -> 11,12-EET [cytosol]. Transport of 11, 12-EET, Diffusion, no gene assigned. PMID 17494091, 17164132, 8593700.
- 14,15-EET [cytosol] + ATP [cytosol] + H2O [cytosol] -> ADP [cytosol] + H+ [cytosol] + Pi [cytosol] + 14,15-EET [extracellular]. Transport of 14, 15-EET, Active Transport, no gene assigned. PMID 9831619, 5555776, 23104810. Closed in the default model.
- 14,15-EET [extracellular] -> 14,15-EET [cytosol]. Transport of 14, 15-EET, Diffusion, no gene assigned. PMID 17494091, 17164132, 8593700.
- 12(S)-HHT [cytosol] + ATP [cytosol] + H2O [cytosol] -> ADP [cytosol] + H+ [cytosol] + Pi [cytosol] + 12(S)-HHT [extracellular]. Transport of 12S-HHT, FATP, no gene assigned. PMID 24653705, 9831619, 5555776, 23104810. Closed in the default model.
- 12(S)-HHT [extracellular] -> 12(S)-HHT [cytosol]. Transport of 12S-HHT by Diffusion, no gene assigned. PMID 17494091, 17164132, 8593700.
- 15(S)-HETrE [cytosol] + ATP [cytosol] + H2O [cytosol] -> ADP [cytosol] + H+ [cytosol] + Pi [cytosol] + 15(S)-HETrE [extracellular]. Transport of 15-Hydroxy- (8Z, 11Z, 13E)-Eicosatrienoate, Active Transport, no gene assigned. PMID 24653705, 9831619, 5555776, 23104810.
- ATP [cytosol] + H2O [cytosol] + 15(S)-HETrE [extracellular] -> 15(S)-HETrE [cytosol] + ADP [cytosol] + H+ [cytosol] + Pi [cytosol]. Transport of 15-Hydroxy- (8Z, 11Z, 13E)-Eicosatrienoate, Active, encoded by SLC27A5 or SLC27A6 or SLC27A1 or SLC27A2 or SLC27A3 or SLC27A4. PMID 16868315, 17901542, 16357361, 17495600. Closed in the default model.
- 15(S)-HEPE [cytosol] + ATP [cytosol] + H2O [cytosol] -> ADP [cytosol] + H+ [cytosol] + Pi [cytosol] + 15(S)-HEPE [extracellular]. Transport of 15(S)-HEPE, Active Transport, no gene assigned. PMID 24653705, 9831619, 5555776, 23104810.